A KEGG organism pathway
Organism: Shigella sonnei Ss046 (Prokaryotes > Bacteria > Enterobacteria > Shigella)
The steps and any description are KEGG's general ones. This genome's genes are matched to them by orthology.

Reaction sequence 1:
(1) Pyruvate => (S)-2-Acetolactate. (S)-2-Acetolactate + CO2 <=> 2 Pyruvate (R00226, EC 2.2.1.6). Catalysed by acetolactate synthase I/II/III large subunit: ilvI (SSON_0084), ilvB (SSON_3625), ilvG (SSON_3939); acetolactate synthase I/III small subunit: ilvH (SSON_0085), ilvN (SSON_3624); acetolactate synthase II small subunit: ilvM (SSON_3940).
(2) (S)-2-Acetolactate <=> 3-Hydroxy-3-methyl-2-oxobutanoic acid (R05071, EC 1.1.1.86). Catalysed by ketol-acid reductoisomerase: ilvC (SSON_3945).
(3) 3-Hydroxy-3-methyl-2-oxobutanoic acid => (R)-2,3-Dihydroxy-3-methylbutanoate. (R)-2,3-Dihydroxy-3-methylbutanoate + NADP+ <=> 3-Hydroxy-3-methyl-2-oxobutanoic acid + NADPH + H+ (R04440, EC 1.1.1.86). Catalysed by ketol-acid reductoisomerase: ilvC.
- Alternative to steps 2-3: (S)-2-Acetolactate => (R)-2,3-Dihydroxy-3-methylbutanoate. (R)-2,3-Dihydroxy-3-methylbutanoate + NADP+ <=> (S)-2-Acetolactate + NADPH + H+ (R04439, EC 1.1.1.86). Catalysed by ketol-acid reductoisomerase: ilvC.
(4) (R)-2,3-Dihydroxy-3-methylbutanoate => 3-Methyl-2-oxobutanoic acid. (R)-2,3-Dihydroxy-3-methylbutanoate <=> 3-Methyl-2-oxobutanoic acid + H2O (R04441, EC 4.2.1.9). Catalysed by dihydroxy-acid dehydratase: ilvD (SSON_3942).
(5) 3-Methyl-2-oxobutanoic acid <=> L-Valine. L-Valine + 2-Oxoglutarate <=> 3-Methyl-2-oxobutanoic acid + L-Glutamate (R01214, EC 2.6.1.42). Catalysed by branched-chain amino acid aminotransferase: ilvE (SSON_3941).
(6) New starting compound: 2-Oxobutanoate => (S)-2-Aceto-2-hydroxybutanoate. Pyruvate + 2-Oxobutanoate <=> (S)-2-Aceto-2-hydroxybutanoate + CO2 (R08648, EC 2.2.1.6). Catalysed by acetolactate synthase I/II/III large subunit: ilvI, ilvB, ilvG; acetolactate synthase I/III small subunit: ilvH, ilvN; acetolactate synthase II small subunit: ilvM.
(7) (S)-2-Aceto-2-hydroxybutanoate <=> (R)-3-Hydroxy-3-methyl-2-oxopentanoate (R05069, EC 1.1.1.86). Catalysed by ketol-acid reductoisomerase: ilvC.
(8) (R)-3-Hydroxy-3-methyl-2-oxopentanoate => (R)-2,3-Dihydroxy-3-methylpentanoate. (R)-2,3-Dihydroxy-3-methylpentanoate + NADP+ <=> (R)-3-Hydroxy-3-methyl-2-oxopentanoate + NADPH + H+ (R05068, EC 1.1.1.86). Catalysed by ketol-acid reductoisomerase: ilvC.
(9) (R)-2,3-Dihydroxy-3-methylpentanoate => (S)-3-Methyl-2-oxopentanoic acid. (R)-2,3-Dihydroxy-3-methylpentanoate <=> (S)-3-Methyl-2-oxopentanoic acid + H2O (R05070, EC 4.2.1.9). Catalysed by dihydroxy-acid dehydratase: ilvD.
(10) (S)-3-Methyl-2-oxopentanoic acid <=> L-Isoleucine. L-Isoleucine + 2-Oxoglutarate <=> (S)-3-Methyl-2-oxopentanoic acid + L-Glutamate (R02199, EC 2.6.1.42). Catalysed by branched-chain amino acid aminotransferase: ilvE.

Reaction sequence 2:
(1) Oxaloacetate + Acetyl-CoA => Citrate. Citrate + CoA <=> Acetyl-CoA + H2O + Oxaloacetate (R00351, EC 2.3.3.1). Catalysed by citrate synthase: gltA (SSON_0671).
(2) Citrate => Isocitrate. Citrate <=> cis-Aconitate + H2O (R01325, EC 4.2.1.3). Catalysed by aconitate hydratase: ybhJ (SSON_0744), acnA (SSON_1864); aconitate hydratase 2 / 2-methylisocitrate dehydratase: acnB (SSON_0126). Then: Isocitrate <=> cis-Aconitate + H2O (R01900, EC 4.2.1.3). Catalysed by aconitate hydratase: ybhJ, acnA; aconitate hydratase 2 / 2-methylisocitrate dehydratase: acnB. Alternatively: Citrate <=> Isocitrate (R01324, EC 4.2.1.3). Catalysed by aconitate hydratase: ybhJ, acnA; aconitate hydratase 2 / 2-methylisocitrate dehydratase: acnB.
(3) Isocitrate => 2-Oxoglutarate. Isocitrate + NADP+ <=> Oxalosuccinate + NADPH + H+ (R01899, EC 1.1.1.42). Catalysed by isocitrate dehydrogenase: icdA (SSON_1154). Then: Oxalosuccinate <=> 2-Oxoglutarate + CO2 (R00268, EC 1.1.1.42). Catalysed by isocitrate dehydrogenase: icdA. Alternatively: Isocitrate + NADP+ <=> 2-Oxoglutarate + CO2 + NADPH + H+ (R00267, EC 1.1.1.42). Catalysed by isocitrate dehydrogenase: icdA.

Reaction sequence 3:
(1) L-Glutamate => N-Acetyl-L-glutamate. Acetyl-CoA + L-Glutamate <=> CoA + N-Acetyl-L-glutamate (R00259, EC 2.3.1.1). Catalysed by amino-acid N-acetyltransferase: argA (SSON_2975).
(2) N-Acetyl-L-glutamate => N-Acetyl-L-glutamate 5-phosphate. ATP + N-Acetyl-L-glutamate <=> ADP + N-Acetyl-L-glutamate 5-phosphate (R02649, EC 2.7.2.8). Catalysed by acetylglutamate kinase: argB (SSON_4132).
(3) N-Acetyl-L-glutamate 5-phosphate => N-Acetyl-L-glutamate 5-semialdehyde. N-Acetyl-L-glutamate 5-semialdehyde + Orthophosphate + NADP+ <=> N-Acetyl-L-glutamate 5-phosphate + NADPH + H+ (R03443, EC 1.2.1.38). Catalysed by N-acetyl-gamma-glutamyl-phosphate reductase: argC (SSON_4131).
(4) N-Acetyl-L-glutamate 5-semialdehyde => N-Acetylornithine. N-Acetylornithine + 2-Oxoglutarate <=> N-Acetyl-L-glutamate 5-semialdehyde + L-Glutamate (R02283, EC 2.6.1.11). Catalysed by acetylornithine/N-succinyldiaminopimelate aminotransferase: argD (SSON_3490).
(5) N-Acetylornithine => L-Ornithine. N-Acetylornithine + H2O <=> Acetate + L-Ornithine (R00669, EC 3.5.1.16). Catalysed by acetylornithine deacetylase: argE (SSON_4130).

Reaction sequence 4:
(1) 3-Methyl-2-oxobutanoic acid + Acetyl-CoA => alpha-Isopropylmalate. alpha-Isopropylmalate + CoA <=> Acetyl-CoA + 3-Methyl-2-oxobutanoic acid + H2O (R01213, EC 2.3.3.13). Catalysed by 2-isopropylmalate synthase: leuA (SSON_0081).
(2) alpha-Isopropylmalate => (2R,3S)-3-Isopropylmalate. alpha-Isopropylmalate <=> 2-Isopropylmaleate + H2O (R03968, EC 4.2.1.33). Catalysed by 3-isopropylmalate/(R)-2-methylmalate dehydratase large subunit: leuC (SSON_0079); 3-isopropylmalate/(R)-2-methylmalate dehydratase small subunit: leuD (SSON_0078). Then: (2R,3S)-3-Isopropylmalate <=> 2-Isopropylmaleate + H2O (R04001, EC 4.2.1.33). Catalysed by 3-isopropylmalate/(R)-2-methylmalate dehydratase large subunit: leuC; 3-isopropylmalate/(R)-2-methylmalate dehydratase small subunit: leuD.
(3) (2R,3S)-3-Isopropylmalate => 4-Methyl-2-oxopentanoate. (2R,3S)-3-Isopropylmalate + NAD+ <=> (2S)-2-Isopropyl-3-oxosuccinate + NADH + H+ (R04426, EC 1.1.1.85). Catalysed by 3-isopropylmalate dehydrogenase: leuB (SSON_0080). Then: 4-Methyl-2-oxopentanoate + CO2 <=> (2S)-2-Isopropyl-3-oxosuccinate (R01652). Non-enzymatic.

Reaction sequence 5:
(1) Pyruvate + Thiamin diphosphate => 2-(alpha-Hydroxyethyl)thiamine diphosphate. Pyruvate + Thiamin diphosphate <=> 2-(alpha-Hydroxyethyl)thiamine diphosphate + CO2 (R00014, EC 1.2.4.1, 2.2.1.6). Catalysed by pyruvate dehydrogenase E1 component: aceE (SSON_0122); acetolactate synthase I/II/III large subunit: ilvI, ilvB, ilvG; acetolactate synthase I/III small subunit: ilvH, ilvN; acetolactate synthase II small subunit: ilvM.
(2) 2-(alpha-Hydroxyethyl)thiamine diphosphate + Enzyme N6-(lipoyl)lysine <=> [Dihydrolipoyllysine-residue acetyltransferase] S-acetyldihydrolipoyllysine + Thiamin diphosphate (R03270, EC 1.2.4.1). Catalysed by pyruvate dehydrogenase E1 component: aceE.
(3) [Dihydrolipoyllysine-residue acetyltransferase] S-acetyldihydrolipoyllysine => Acetyl-CoA + Enzyme N6-(dihydrolipoyl)lysine. Acetyl-CoA + Enzyme N6-(dihydrolipoyl)lysine <=> CoA + [Dihydrolipoyllysine-residue acetyltransferase] S-acetyldihydrolipoyllysine (R02569, EC 2.3.1.12). Catalysed by pyruvate dehydrogenase E2 component (dihydrolipoyllysine-residue acetyltransferase): aceF (SSON_0123).
- Alternative to steps 1-3: Pyruvate => Acetyl-CoA. Pyruvate + CoA + NAD+ <=> Acetyl-CoA + CO2 + NADH + H+ (R00209, EC 1.2.1.104). Catalysed by pyruvate dehydrogenase E1 component: aceE; dihydrolipoyl dehydrogenase: lpdA (SSON_0124); pyruvate dehydrogenase E2 component (dihydrolipoyllysine-residue acetyltransferase): aceF. Alternatively: 2 Reduced ferredoxin + Acetyl-CoA + CO2 + 2 H+ <=> 2 Oxidized ferredoxin + Pyruvate + CoA (R01196, EC 1.2.7.1). Catalysed by pyruvate-ferredoxin/flavodoxin oxidoreductase: ydbK (SSON_1747). Alternatively: Pyruvate + CoA + Oxidized flavodoxin <=> Acetyl-CoA + CO2 + Reduced flavodoxin (R10866, EC 1.2.8.1). Catalysed by pyruvate-ferredoxin/flavodoxin oxidoreductase: ydbK.
(4) Enzyme N6-(dihydrolipoyl)lysine => Enzyme N6-(lipoyl)lysine. Enzyme N6-(dihydrolipoyl)lysine + NAD+ <=> Enzyme N6-(lipoyl)lysine + NADH + H+ (R07618, EC 1.8.1.4). Catalysed by dihydrolipoyl dehydrogenase: lpdA.

Reaction sequence 6 (genes listed for only part of it):
(1) Pyruvate => (R)-2-Methylmalate. Reaction R07399. No gene is listed for this step.
(2) (R)-2-Methylmalate => 2-Methylmaleate. (R)-2-Methylmalate <=> 2-Methylmaleate + H2O (R03896, EC 4.2.1.35). Catalysed by 3-isopropylmalate/(R)-2-methylmalate dehydratase large subunit: leuC; 3-isopropylmalate/(R)-2-methylmalate dehydratase small subunit: leuD.
(3) 2-Methylmaleate => D-erythro-3-Methylmalate. 2-Methylmaleate + H2O <=> D-erythro-3-Methylmalate (R03898, EC 4.2.1.35). Catalysed by 3-isopropylmalate/(R)-2-methylmalate dehydratase large subunit: leuC; 3-isopropylmalate/(R)-2-methylmalate dehydratase small subunit: leuD.
(4) D-erythro-3-Methylmalate => 2-Oxobutanoate. 2-Oxobutanoate + CO2 + NADH + H+ <=> D-erythro-3-Methylmalate + NAD+ (R00994, EC 1.1.1.85). Catalysed by 3-isopropylmalate dehydrogenase: leuB.

Further reactions:
- L-Aspartate => 4-Phospho-L-aspartate. ATP + L-Aspartate <=> ADP + 4-Phospho-L-aspartate (R00480, EC 2.7.2.4). Catalysed by aspartate kinase: lysC (SSON_4202).
- 4-Phospho-L-aspartate => L-Aspartate 4-semialdehyde. L-Aspartate 4-semialdehyde + Orthophosphate + NADP+ <=> 4-Phospho-L-aspartate + NADPH + H+ (R02291, EC 1.2.1.11). Catalysed by aspartate-semialdehyde dehydrogenase: asd (SSON_3673).
- 2-Oxoglutarate <=> L-Glutamate. L-Alanine + 2-Oxoglutarate <=> Pyruvate + L-Glutamate (R00258, EC 2.6.1.2). Catalysed by alanine-synthesizing transaminase: SSON_2347.
- Links 2-Oxoglutarate + L-Phenylalanine and L-Glutamate + Phenylpyruvate. L-Phenylalanine + 2-Oxoglutarate <=> Phenylpyruvate + L-Glutamate (R00694, EC 2.6.1.1). Catalysed by aspartate aminotransferase: aspC (SSON_0931).
- Links 2-Oxoglutarate + L-Tyrosine and L-Glutamate + 3-(4-Hydroxyphenyl)pyruvate. L-Tyrosine + 2-Oxoglutarate <=> 3-(4-Hydroxyphenyl)pyruvate + L-Glutamate (R00734, EC 2.6.1.1). Catalysed by aspartate aminotransferase: aspC.
- 2-Oxoglutarate => Succinyl-CoA. 2-Oxoglutarate + CoA + NAD+ <=> Succinyl-CoA + CO2 + NADH + H+ (R08549, EC 1.2.1.105). Catalysed by 2-oxoglutarate dehydrogenase E1 component: sucA (SSON_0677); dihydrolipoyl dehydrogenase: lpdA; 2-oxoglutarate dehydrogenase E2 component (dihydrolipoamide succinyltransferase): sucB (SSON_0678).
- 2-Oxoadipate => Glutaryl-CoA. 2-Oxoadipate + CoA + NAD+ <=> Glutaryl-CoA + CO2 + NADH + H+ (R01933, EC 1.2.1.-). Catalysed by dihydrolipoyl dehydrogenase: lpdA; 2-oxoglutarate dehydrogenase E2 component (dihydrolipoamide succinyltransferase): sucB.
- 3-Methyl-2-oxobutanoic acid => 2-Methylpropanoyl-CoA. 3-Methyl-2-oxobutanoic acid + CoA + NAD+ <=> 2-Methylpropanoyl-CoA + CO2 + NADH + H+ (R01210, EC 1.2.1.25). Catalysed by dihydrolipoyl dehydrogenase: lpdA.
- 2-Oxobutanoate <=> (S)-2-Aminobutanoate. (S)-2-Aminobutanoate + 2-Oxoglutarate <=> 2-Oxobutanoate + L-Glutamate (R10991, EC 2.6.1.42). Catalysed by branched-chain amino acid aminotransferase: ilvE.
- (S)-3-Methyl-2-oxopentanoic acid => (S)-2-Methylbutanoyl-CoA. (S)-3-Methyl-2-oxopentanoic acid + CoA + NAD+ <=> (S)-2-Methylbutanoyl-CoA + CO2 + NADH + H+ (R03171, EC 1.2.1.25). Catalysed by dihydrolipoyl dehydrogenase: lpdA.
- Oxaloacetate <=> L-Aspartate. L-Aspartate + 2-Oxoglutarate <=> Oxaloacetate + L-Glutamate (R00355, EC 2.6.1.1). Catalysed by aspartate aminotransferase: aspC.
- alpha-Isopropylmalate => (2R,3S)-3-Isopropylmalate. (2R,3S)-3-Isopropylmalate <=> alpha-Isopropylmalate (R10170, EC 4.2.1.33). Catalysed by 3-isopropylmalate/(R)-2-methylmalate dehydratase large subunit: leuC; 3-isopropylmalate/(R)-2-methylmalate dehydratase small subunit: leuD.
- (2R,3S)-3-Isopropylmalate => 4-Methyl-2-oxopentanoate. (2R,3S)-3-Isopropylmalate + NAD+ <=> 4-Methyl-2-oxopentanoate + CO2 + NADH + H+ (R10052, EC 1.1.1.85). Catalysed by 3-isopropylmalate dehydrogenase: leuB.
- 4-Methyl-2-oxopentanoate <=> L-Leucine. L-Leucine + 2-Oxoglutarate <=> 4-Methyl-2-oxopentanoate + L-Glutamate (R01090, EC 2.6.1.42). Catalysed by branched-chain amino acid aminotransferase: ilvE.
- 4-Methyl-2-oxopentanoate => 3-Methylbutanoyl-CoA. 4-Methyl-2-oxopentanoate + CoA + NAD+ <=> 3-Methylbutanoyl-CoA + CO2 + NADH + H+ (R01651, EC 1.2.1.25). Catalysed by dihydrolipoyl dehydrogenase: lpdA.
- 2-(2'-Methylthio)ethylmalic acid <=> 3-(2'-Methylthio)ethylmalic acid (R08620, EC 4.2.1.170). Catalysed by 3-isopropylmalate/(R)-2-methylmalate dehydratase large subunit: leuC.
- Links 2-Oxo-5-methylthiopentanoic acid and Homomethionine. 2-Oxo-5-methylthiopentanoic acid + L-Amino acid <=> Homomethionine + 2-Oxo acid (R08622, EC 2.6.1.-). Catalysed by branched-chain amino acid aminotransferase: ilvE.
- 2-(3'-Methylthio)propylmalic acid <=> 3-(3'-Methylthio)propylmalic acid (R08624, EC 4.2.1.170). Catalysed by 3-isopropylmalate/(R)-2-methylmalate dehydratase large subunit: leuC.
- Links 2-Oxo-6-methylthiohexanoic acid and Dihomomethionine. 2-Oxo-6-methylthiohexanoic acid + L-Amino acid <=> Dihomomethionine + 2-Oxo acid (R08626, EC 2.6.1.-). Catalysed by branched-chain amino acid aminotransferase: ilvE.
- 2-(4'-Methylthio)butylmalic acid <=> 3-(4'-Methylthio)butylmalic acid (R08628, EC 4.2.1.170). Catalysed by 3-isopropylmalate/(R)-2-methylmalate dehydratase large subunit: leuC.
- 2-(5'-Methylthio)pentylmalic acid <=> 3-(5'-Methylthio)pentylmalic acid (R08634, EC 4.2.1.170). Catalysed by 3-isopropylmalate/(R)-2-methylmalate dehydratase large subunit: leuC.
- 2-(6'-Methylthio)hexylmalic acid <=> 3-(6'-Methylthio)hexylmalic acid (R08641, EC 4.2.1.170). Catalysed by 3-isopropylmalate/(R)-2-methylmalate dehydratase large subunit: leuC.
- 2-(7'-Methylthio)heptylmalic acid <=> 3-(7'-Methylthio)heptylmalic acid (R08645, EC 4.2.1.170). Catalysed by 3-isopropylmalate/(R)-2-methylmalate dehydratase large subunit: leuC.

This pathway is 2-Oxocarboxylic acid metabolism - Shigella sonnei Ss046.
KEGG pathway ssn01210
Class: Pathway map

2-Oxocarboxylic acids, also called 2-oxo acids and alpha-keto acids, are the most elementary set of metabolites that includes pyruvate (2-oxopropanoate), 2-oxobutanoate, oxaloacetate (2-oxosuccinate) and 2-oxoglutarate. This diagram illustrates the architecture of chain extension and modification reaction modules for 2-oxocarboxylic acids. The chain extension module RM001 is a tricarboxylic pathway where acetyl-CoA derived carbon is used to extend the chain length by one. The chain modification modules RM002 (including RM032) and RM033, together with a reductive amination step (RC00006 or RC00036), generate basic and branched-chain amino acids, respectively. The modification module RM030 is used in the biosynthesis of glucosinolates, a class of plant secondary metabolites, for conversion to oxime followed by addition of thio-glucose moiety. Furthermore, the chain extension from 2-oxoadipate to 2-oxosuberate is followed by coenzyme B biosynthesis in methonogenic archaea.

Modules complete in this genome:
- Valine/isoleucine biosynthesis, pyruvate => valine / 2-oxobutanoate => isoleucine (M00019)
- Ornithine biosynthesis, glutamate => ornithine (M00028)
- Citrate cycle, first carbon oxidation, oxaloacetate => 2-oxoglutarate (M00010)
- Citrate cycle, second carbon oxidation, 2-oxoglutarate => oxaloacetate (M00011)
- Leucine biosynthesis, 2-oxoisovalerate => 2-oxoisocaproate (M00432)
- Pyruvate oxidation, pyruvate => acetyl-CoA (M00307)
